44275.5 (emmamglass/PATHGENN): Riboflavin metabolism
Organism: Leptospira interrogans serovar Copenhageni
11 reactions and 8 genes.
The model file names no subsystems; reactions are grouped by the subsystem or pathway that their identifiers have in BiGG, VMH, KEGG or MetaCyc, so a group may be only a fragment of its pathway.
The model names genes by KEGG entries, such as lil:LA_1144. These are probably homologs, not this organism's own genes.

1. 5-Amino-6-(5-Phosphoribitylamino)Uracil:Nadp+ 1'-Oxidoreductase (rxn33143_c), EC 1.1.1.193
   5-Amino-6--5-phosphoribitylaminouracil + NADP ⇌ NADPH + H+ + 5-Amino-6--5-phosphoribosylaminouracil  (cytosol)
   Genes: lil:LA_1144

2. 3,4-Dihydroxy-2-butanone 4-phosphate synthase (rxn32814_c), EC 4.1.99.12
   D-Ribulose5-phosphate → Formate + H+ + 3-4-dihydroxy-2-butanone4-phosphate  (cytosol)
   Genes: lil:LA_1147

3. 5-amino-6-(D-ribitylamino)uracil butanedionetransferase (rxn32021_c), EC 2.5.1.78
   3-4-dihydroxy-2-butanone4-phosphate + 4--1-D-Ribitylamino-5-aminouracil → 2 H2O + Phosphate + H+ + 6-7-Dimethyl-8--1-D-ribityllumazine  (cytosol)
   Genes: lic:LIC_10403

4. 6,7-Dimethyl-8-(1-D-ribityl)lumazine:6,7-dimethyl-8-(1-D-ribityl) (rxn32591_c), EC 2.5.1.9
   2 6-7-Dimethyl-8--1-D-ribityllumazine + H+ → 4--1-D-Ribitylamino-5-aminouracil + Riboflavin  (cytosol)
   Genes: lil:LA_1145

5. ATP:riboflavin 5'-phosphotransferase (rxn32424_c), EC 2.7.1.26
   Riboflavin + ATP ⇌ FMN + ADP  (cytosol)
   Genes: lic:LIC_10728 or sbr:SY1_23010

6. ATP:FMN adenylyltransferase (rxn33129_c), EC 2.7.7.2
   ATP + FMN → PPi + FAD  (cytosol)
   Genes: lic:LIC_10728 or sbr:SY1_23010

7. GTP 7,8-8,9-dihydrolase (diphosphate-forming) (rxn32287_c), EC 3.5.4.25
   3 H2O + GTP → PPi + Formate + 3 H+ + 2,5-Diamino-6-(5'-phosphoribosylamino)-4-pyrimidineone  (cytosol)
   Genes: lil:LA_1147

8. 2,5-Diamino-6-hydroxy-4-(5-phosphoribosylamino)-pyrimidine 2-aminohydrolase (rxn32932_c), EC 3.5.4.26
   2,5-Diamino-6-(5'-phosphoribosylamino)-4-pyrimidineone + H2O + H+ → 5-Amino-6--5-phosphoribosylaminouracil + NH3  (cytosol)
   Genes: lil:LA_1144

9. 2,5-Diamino-6-(5-Phospho-D-Ribitylamino)Pyrimidin-4(3H)-One:Nad+ 1'-Oxidoreductase (rxn10504_c), EC 1.1.1.302
   NADH + H+ + 2,5-Diamino-6-(5'-phosphoribosylamino)-4-pyrimidineone ⇌ 2,5-diamino-6-ribitylamino-4(3H)-pyrimidinone 5'-phosphate + NAD  (cytosol)
   Genes: lie:LIF_A3207

10. 2,5-Diamino-6-(5-Phospho-D-Ribitylamino)Pyrimidin-4(3H)-One:Nadp+ 1'-Oxidoreductase (rxn10505_c), EC 1.1.1.302
   NADPH + H+ + 2,5-Diamino-6-(5'-phosphoribosylamino)-4-pyrimidineone ⇌ NADP + 2,5-diamino-6-ribitylamino-4(3H)-pyrimidinone 5'-phosphate  (cytosol)
   Genes: lie:LIF_A3207

11. 5-amino-6-(5-phosphoribitylamino)uracil phosphatase (rxn31834_c), EC 3.1.3.-, 3.1.3.104
   H2O + 5-Amino-6--5-phosphoribitylaminouracil → Phosphate + 4--1-D-Ribitylamino-5-aminouracil  (cytosol)
   Genes: bcoh:BC6307_04420